One subsystem of The Consensus Genome-Scale Metabolic Model of Yeast (hongzhonglu/digital_cell_course), a genome-scale metabolic model of Saccharomyces cerevisiae S288C: 15 reactions and 14 genes.

reaction | equation | compartment | EC | gene rule | PMID
3,4-dihydroxy-2-butanone-4-phosphate synthase | D-ribulose 5-phosphate -> 2-hydroxy-3-oxobutyl phosphate + formate + H+ | cytoplasm | 4.1.99.12 | RIB3 | 12595523
riboflavin synthase | 2-hydroxy-3-oxobutyl phosphate + 5-amino-6-(D-ribitylamino)uracil -> 6,7-dimethyl-8-(1-D-ribityl)lumazine + H+ + 2 H2O + phosphate | cytoplasm | 2.5.1.78 | RIB4 | -
riboflavin synthase | 2 6,7-dimethyl-8-(1-D-ribityl)lumazine + H+ -> 5-amino-6-(D-ribitylamino)uracil + riboflavin | cytoplasm | 2.5.1.9 | RIB5 | -
riboflavin kinase | ATP + riboflavin -> ADP + FMN + H+ | cytoplasm | 2.7.1.26 | FMN1 | -
FMN adenylyltransferase | ATP + FMN + H+ -> diphosphate + FAD | cytoplasm | 2.7.7.2 | FAD1 | -
FMN reductase | FMN + 2 H+ + NADH -> FMNH2 + NAD | cytoplasm | 1.5.1.39 | LOT6 | 15184374
FMN reductase | FMN + 2 H+ + NADPH -> FMNH2 + NADP(+) | cytoplasm | 1.5.1.39 | LOT6 | 15184374
riboflavin-5-phosphate phosphohydrolase | FMN + H2O <-> phosphate + riboflavin | cytoplasm | 3.1.3.2 | DIA3 | -
acid phosphatase (secreted) | FMN + H2O -> phosphate + riboflavin | extracellular | 3.1.3.2 | PHO5 or PHO11 or PHO3 or PHO12 | 13405892
GTP cyclohydrolase II | GTP + 3 H2O -> 2,5-diamino-4-hydroxy-6-(5-phosphoribosylamino)pyrimidine + diphosphate + formate + 2 H+ | cytoplasm | 3.5.4.25 | RIB1 | -
2,5-diamino-6-ribosylamino-4(3H)-pyrimidinone 5'-phosphate reductase (NADPH) | 2,5-diamino-4-hydroxy-6-(5-phosphoribosylamino)pyrimidine + H+ + NADPH -> 2,5-diamino-6-(5-phosphono)ribitylamino-4(3H)-pyrimidinone + NADP(+) | cytoplasm | 1.1.1.302 | RIB7 | 9068650
2,5-diamino-6-ribitylamino-4(3H)-pyrimidinone 5'-phosphate deaminase | 2,5-diamino-6-(5-phosphono)ribitylamino-4(3H)-pyrimidinone + H+ + H2O -> 5-amino-6-(5-phosphoribitylamino)uracil + ammonium | cytoplasm | 3.5.4.26, 5.4.99.28 | RIB2 | 9068650
pyrimidine phosphatase | 5-amino-6-(5-phosphoribitylamino)uracil + H2O -> 5-amino-6-(D-ribitylamino)uracil + phosphate | cytoplasm | - | - | -
riboflavin kinase | ATP + riboflavin -> ADP + FMN + H+ | mitochondrion | 2.7.1.26 | FMN1 | -
FMN adenylyltransferase | ATP + FMN + H+ -> diphosphate + FAD | mitochondrion | - | FAD1 | -

Genes: RIB2, RIB7, RIB3, PHO5, PHO11, PHO3, PHO12, FAD1, LOT6, RIB1, FMN1, RIB4, RIB5, DIA3

Subsystem: Riboflavin metabolism